KBase model GCF_000143145.1: Fructose and mannose metabolism
Organism: Hyphomicrobium denitrificans ATCC 51888
4 reactions and 4 genes.
The model file names no subsystems; reactions are grouped by the subsystem or pathway that their identifiers have in BiGG, VMH, KEGG or MetaCyc, so a group may be only a fragment of its pathway.

1. GDP-L-fucose:NADP+ 4-oxidoreductase (3,5-epimerizing), EC 1.1.1.271
   NADP + GDP-L-fucose <-> NADPH + H+ + GDP-4-dehydro-D-rhamnose  (cytosol)
   Genes: HDEN_RS00500

2. D-Mannose 6-phosphate 1,6-phosphomutase, EC 5.4.2.8
   D-mannose-6-phosphate <-> D-Mannose1-phosphate  (cytosol)
   Genes: HDEN_RS09160

3. GDP:D-mannose-1-phosphate guanylyltransferase, EC 2.7.7.22
   GDP + D-Mannose1-phosphate <-> Phosphate + GDP-mannose  (cytosol)
   Genes: HDEN_RS01335

4. GDP-mannose 4,6-hydro-lyase (GDP-4-dehydro-6-deoxy-D-mannose-forming), EC 4.2.1.47
   GDP-mannose -> H2O + GDP-4-dehydro-D-rhamnose  (cytosol)
   Genes: HDEN_RS00505